Gut microbiome atlas model msp_1046: Exchange and demand reactions
Organism: Clostridium tertium (metagenomic species pangenome msp_1046)
143 reactions.

Boundary reactions, boundary, both ways: Cl-; Cu2+; Mg; Ca2+; H2O; H2; Fe2+; fe3; L-Alanine; L-Arginine; L-Asparagine; L-Aspartate; L-Cysteine; L-Glutamate; L-Glutamine; L-Histidine; L-Isoleucine; L-Leucine; L-Lysine; L-Methionine; L-Phenylalanine; L-Threonine; L-Tryptophan; L-Tyrosine; L-Valine; Glycine; L-Proline; Mn2+; Co2+; Folate; H+; Zn2+; L-Serine.
Boundary reactions, boundary, closed by default: Sulfate; Nitrite; O2; H2S; Amylotriose; BIOT; Cytidine; Cytosine; D-Alanine; Deoxyguanosine; Deoxyinosine; Deoxyuridine; GLUM; Glycerol; GSH; Guanine; Homocysteine; L-Inositol; Ornithine; PPi; XAN; 5'-Deoxyadenosine; BET; Calomide; Cbl; Citrate; Cys-Gly; Dulcose; Glycolaldehyde; Maltohexaose; Methanol; N-Acetyl-D-glucosamine; PM; Putrescine; Salicin; Sorbitol; Spermidine; Taurine; Thiamin; TRHL; Tryptamine; Tyramine; Ursin; Oxidized glutathione; Adenine; Nicotinamide; D-Glutamate; N-Acetyl-D-mannosamine; Siroheme; Menaquinone 7; 2-Demethylmenaquinone 8; Menaquinone 8; Ubiquinone-8; ABEE; Neu5Ac; Nicotinamide ribonucleotide; 1,2-Diacyl-sn-glycerol dioctadecanoyl; Oxalate; D-Mannitol; L-Fucose; Arabinan; Amylose; Melitose; H2O2; Sulfite.
Boundary reactions, boundary, leaves the system: NH3; Biomass; Butyrate; D-Lactate; Ethanol; Formate; L-Lactate; Propionate; CO2; Acetate; Succinate; Acetaldehyde; Choline; Acetoacetate; Formaldehyde; Fumarate; indol; Isovaleric acid.
Boundary reactions, boundary, enters the system: Phosphate; D-Glucose; Adenosine; AMP; Deoxyadenosine; D-Ribose; Heme; HYXN; Inosine; LACT; L-Arabinose; Maltose; Niacin; Pyridoxal; Riboflavin; Sucrose; Thymidine; Thyminose; Uracil; Uridine; Nitrate; PAN; D-Fructose; D-Mannose; beta D-Galactose; Starch; Melibiose.